Cysteine and methionine metabolism in an organism or community that the file does not name
Subsystem of model_r1 (LabFisUFV/lista-GEM), a genome-scale metabolic model of an organism or community that the file does not name. It holds 50 reactions and 31 genes.

- 5-(methylsulfanyl)-2,3-dioxopentyl phosphate + 3 H2O -> 4-methylthio-2-oxobutanoate + formate + 6 H+ + phosphate in the cytoplasm. 2,3-diketo-5-methylthio-1-phosphopentane degradation reaction (EC 1.13.11.54, 3.1.3.77), encoded by ODQ74164.1 and ODQ76649.1. Included by getModelFromHomology
- (2S)-2-isopropyl-3-oxosuccinate + H+ -> 4-methyl-2-oxopentanoate + CO2 in the cytoplasm. 2-oxo-4-methyl-3-carboxypentanoate decarboxylation (EC 2.6.1.42), encoded by ODQ72828.1 or ODQ75243.1. Included by getModelFromHomology
- 2-oxoglutarate + L-leucine <-> 4-methyl-2-oxopentanoate + L-glutamate in the cytoplasm. leucine transaminase (EC 2.6.1.42), encoded by ODQ72828.1 or ODQ75243.1. Included by getModelFromHomology
- 2-oxoadipic acid + L-glutamate <-> 2-oxoglutarate + L-2-aminoadipate in the cytoplasm. 2-aminoadipate transaminase (EC 2.6.1.39, 2.6.1.57, 2.6.1.7), encoded by ODQ70471.1 or ODQ70511.1 or ODQ72953.1. Included by getModelFromHomology
- 2-oxoglutarate + L-aspartate <-> L-glutamate + oxaloacetate in the cytoplasm. aspartate transaminase (EC 2.6.1.1), encoded by ODQ71164.1 or ODQ72051.1 or ODQ71164.1 or ODQ72051.1. Included by getModelFromHomology
- ATP + L-cysteine + L-glutamate -> ADP + H+ + L-gamma-glutamyl-L-cysteine + phosphate in the cytoplasm. gamma-glutamylcysteine synthetase (EC 6.3.2.2), encoded by ODQ73915.1. Included by getModelFromHomology
- ATP + L-gamma-glutamyl-L-cysteine + L-glycine -> ADP + glutathione + H+ + phosphate in the cytoplasm. glutathione synthetase (EC 6.3.2.3), encoded by ODQ75593.1. Included by getModelFromHomology
- 2-oxoglutarate + L-isoleucine <-> (S)-3-methyl-2-oxopentanoate + L-glutamate in the cytoplasm. isoleucine transaminase (EC 2.6.1.42), encoded by ODQ72828.1 or ODQ75243.1. Included by getModelFromHomology
- 2-oxoglutarate + L-phenylalanine <-> keto-phenylpyruvate + L-glutamate in the cytoplasm. phenylalanine transaminase (EC 2.6.1.39, 2.6.1.57), encoded by ODQ70471.1 or ODQ70511.1. Included by getModelFromHomology
- 3-(4-hydroxyphenyl)pyruvate + L-glutamate <-> 2-oxoglutarate + L-tyrosine in the cytoplasm. tyrosine transaminase (EC 2.6.1.39, 2.6.1.57), encoded by ODQ70471.1 or ODQ70511.1. Included by getModelFromHomology
- 2-oxoglutarate + erythro-4-hydroxy-L-glutamic acid -> L-glutamate + 4-hydroxy-2-oxoglutarate in the cytoplasm. L-erythro-4-hydroxyglutamate:2-oxoglutarate aminotransferase (EC 2.6.1.1), encoded by ODQ71164.1 or ODQ72051.1 or ODQ71164.1 or ODQ72051.1. Included by getModelFromHomology
- 2-oxoglutarate + L-valine <-> 3-methyl-2-oxobutanoate + L-glutamate in the cytoplasm. valine transaminase (EC 2.6.1.42), encoded by ODQ72828.1 or ODQ75243.1. Included by getModelFromHomology
- 2-oxoglutarate + L-tryptophan -> indole-3-pyruvate + L-glutamate in the cytoplasm. tryptophan transaminase (EC 2.6.1.39, 2.6.1.57), encoded by ODQ70471.1 or ODQ70511.1. Included by getModelFromHomology
- (S)-malate + NAD <-> H+ + NADH + oxaloacetate in the cytoplasm. malate dehydrogenase, cytoplasmic (EC 1.1.1.37), encoded by ODQ71211.1 or ODQ72602.1. Included by getModelFromHomology
- (2S)-2-isopropyl-3-oxosuccinate + H+ -> 4-methyl-2-oxopentanoate + CO2 in the mitochondrion. 2-oxo-4-methyl-3-carboxypentanoate decarboxylation (EC 2.6.1.42), encoded by ODQ72828.1 or ODQ75243.1. Included by getModelFromHomology
- 2-oxoglutarate + L-leucine <-> 4-methyl-2-oxopentanoate + L-glutamate in the mitochondrion. leucine transaminase (EC 2.6.1.42), encoded by ODQ72828.1 or ODQ75243.1. Included by getModelFromHomology
- L-glutamate + oxaloacetate -> 2-oxoglutarate + L-aspartate in the mitochondrion. aspartate transaminase (EC 2.6.1.1), encoded by ODQ71164.1 or ODQ72051.1 or ODQ71164.1 or ODQ72051.1. Included by getModelFromHomology
- 2-oxoglutarate + L-isoleucine <-> (S)-3-methyl-2-oxopentanoate + L-glutamate in the mitochondrion. isoleucine transaminase (EC 2.6.1.42), encoded by ODQ72828.1 or ODQ75243.1. Included by getModelFromHomology
- 2-oxoglutarate + L-valine <-> 3-methyl-2-oxobutanoate + L-glutamate in the mitochondrion. valine transaminase, mitochondiral (EC 2.6.1.42), encoded by ODQ72828.1 or ODQ75243.1. Included by getModelFromHomology
- 2-oxoglutarate + erythro-4-hydroxy-L-glutamic acid -> L-glutamate + 4-hydroxy-2-oxoglutarate in the mitochondrion. L-erythro-4-hydroxyglutamate:2-oxoglutarate aminotransferase (EC 2.6.1.1), encoded by ODQ71164.1 or ODQ72051.1 or ODQ71164.1 or ODQ72051.1. Included by getModelFromHomology
- H2O + S-adenosyl-L-homocysteine -> adenosine + L-homocysteine in the cytoplasm. adenosylhomocysteinase (EC 3.3.1.1), encoded by ODQ75390.1. Included by getModelFromHomology
- 5-methyltetrahydropteroyltri-L-glutamic acid + L-homocysteine -> L-methionine + tetrahydropteroyltri-L-glutamic acid in the cytoplasm. 5-methyltetrahydropteroyltriglutamate-homocysteine S-methyltransferase (EC 2.1.1.14), encoded by ODQ72541.1. Included by getModelFromHomology
- ATP + H2O + L-methionine -> diphosphate + phosphate + S-adenosyl-L-methionine in the cytoplasm. methionine adenosyltransferase (EC 2.5.1.6), encoded by ODQ71676.1. Included by getModelFromHomology
- H+ + S-adenosyl-L-methionine -> CO2 + S-adenosylmethioninamine in the cytoplasm. adenosylmethionine decarboxylase (EC 4.1.1.50), encoded by ODQ75632.1. Included by getModelFromHomology
- putrescine + S-adenosylmethioninamine -> 5'-S-methyl-5'-thioadenosine + H+ + spermidine in the cytoplasm. spermidine synthase (EC 2.5.1.16), encoded by ODQ73895.1 or ODQ73895.1. Included by getModelFromHomology
- 5'-S-methyl-5'-thioadenosine + phosphate -> adenine + S-methyl-5-thio-alpha-D-ribose 1-phosphate in the cytoplasm. 5'-methylthioadenosine phosphorylase (EC 2.4.2.28), encoded by ODQ72599.1. Included by getModelFromHomology
- S-adenosylmethioninamine + spermidine -> 5'-S-methyl-5'-thioadenosine + H+ + spermine in the cytoplasm. spermine synthase (EC 2.5.1.22), encoded by ODQ73895.1 or ODQ73895.1. Included by getModelFromHomology
- L-homocysteine + L-serine -> H2O + L-cystathionine in the cytoplasm. cystathionine beta-synthase (EC 4.2.1.22), encoded by ODQ72517.1 or ODQ74746.1. Included by getModelFromHomology
- H2O + L-cystathionine -> ammonium + L-homocysteine + pyruvate in the cytoplasm. cystathionine b-lyase (EC 4.4.1.8), encoded by ODQ69215.1 or ODQ70612.1. Included by getModelFromHomology
- 5-methyltetrahydrofolate + L-homocysteine -> H+ + L-methionine + THF in the cytoplasm. methionine synthase (EC 2.1.1.14), encoded by ODQ72541.1. Included by getModelFromHomology
- H2O + L-cystathionine -> 2-oxobutanoate + ammonium + L-cysteine in the cytoplasm. cystathionine g-lyase (EC 4.4.1.1), encoded by ODQ69215.1 or ODQ70612.1 or ODQ69215.1 or ODQ70612.1. Included by getModelFromHomology
- L-cysteine + O-acetyl-L-homoserine -> acetate + H+ + L-cystathionine in the cytoplasm. cystathionine gamma-synthase (EC 2.5.1.48), encoded by ODQ73735.1. Included by getModelFromHomology
- L-cysteine + O-succinyl-L-homoserine <-> H+ + L-cystathionine + succinate in the cytoplasm. O-succinylhomoserine lyase (L-cysteine) (EC 4.4.1.1), encoded by ODQ69215.1 or ODQ70612.1 or ODQ69215.1 or ODQ70612.1. Included by getModelFromHomology
- ATP + L-aspartate -> 4-phospho-L-aspartate + ADP in the cytoplasm. aspartate kinase (EC 2.7.2.4), encoded by ODQ76338.1. Included by getModelFromHomology
- 4-phospho-L-aspartate + H+ + NADPH -> L-aspartate 4-semialdehyde + NADP(+) + phosphate in the cytoplasm. aspartate-semialdehyde dehydrogenase (EC 1.2.1.11), encoded by ODQ72485.1. Included by getModelFromHomology
- H+ + L-aspartate 4-semialdehyde + NADH -> L-homoserine + NAD in the cytoplasm. homoserine dehydrogenase (NADH) (EC 1.1.1.3), encoded by ODQ73084.1. Included by getModelFromHomology
- acetyl-CoA + L-homoserine -> CoA + O-acetyl-L-homoserine in the cytoplasm. homoserine O-trans-acetylase (EC 2.3.1.31), encoded by ODQ74338.1. Included by getModelFromHomology
- methanethiol + O-acetyl-L-homoserine -> acetate + H+ + L-methionine in the cytoplasm. O-acetylhomoserine (thiol)-lyase (EC 2.5.1.47, 2.5.1.49), encoded by ODQ74956.1. Included by getModelFromHomology
- hydrogen sulfide + O-acetyl-L-homoserine -> acetate + H+ + L-homocysteine in the cytoplasm. O-acetylhomoserine (thiol)-lyase (EC 2.5.1.47, 2.5.1.49), encoded by ODQ74956.1. Included by getModelFromHomology
- H+ + L-aspartate 4-semialdehyde + NADPH -> L-homoserine + NADP(+) in the cytoplasm. homoserine dehydrogenase (NADP) (EC 1.1.1.3), encoded by ODQ73084.1. Included by getModelFromHomology
- hydrogen sulfide + O-acetyl-L-serine -> acetate + H+ + L-cysteine in the cytoplasm. cysteine synthase (EC 2.5.1.47, 2.5.1.49), encoded by ODQ74956.1. Included by getModelFromHomology
- L-serine -> ammonium + pyruvate in the cytoplasm. L-serine deaminase (EC 4.3.1.17, 4.3.1.19), encoded by ODQ72615.1. Included by getModelFromHomology
- L-threonine -> 2-oxobutanoate + ammonium in the cytoplasm. L-threonine deaminase (EC 4.3.1.17, 4.3.1.19), encoded by ODQ72615.1. Included by getModelFromHomology
- (S)-malate + NAD <-> H+ + NADH + oxaloacetate in the mitochondrion. malate dehydrogenase (EC 1.1.1.37), encoded by ODQ71211.1 or ODQ72602.1 or ODQ71211.1 or ODQ72602.1. Included by getModelFromHomology
- (S)-malate + NAD <-> H+ + NADH + oxaloacetate in the peroxisome. malate dehydrogenase, peroxisomal (EC 1.1.1.37), encoded by ODQ71211.1 or ODQ72602.1 or ODQ71211.1 or ODQ72602.1. Included by getModelFromHomology
- 2-oxoglutarate + L-aspartate <-> L-glutamate + oxaloacetate in the peroxisome. aspartate transaminase (EC 2.6.1.1), encoded by ODQ71164.1 or ODQ72051.1 or ODQ71164.1 or ODQ72051.1. Included by getModelFromHomology
- 3-(4-hydroxyphenyl)pyruvate + L-glutamate -> 2-oxoglutarate + L-tyrosine in the peroxisome. tyrosine transaminase (EC 2.6.1.1), encoded by ODQ71164.1 or ODQ72051.1 or ODQ71164.1 or ODQ72051.1. Included by getModelFromHomology
- 2-oxoglutarate + erythro-4-hydroxy-L-glutamic acid -> 4-hydroxy-2-oxoglutarate + L-glutamate in the peroxisome. L-erythro-4-hydroxyglutamate:2-oxoglutarate aminotransferase (EC 2.6.1.1), encoded by ODQ71164.1 or ODQ72051.1 or ODQ71164.1 or ODQ72051.1. Included by getModelFromHomology
- O-succinyl-L-homoserine -> 2-oxobutanoate + ammonium + succinate in the cytoplasm. O-succinylhomoserine lyase (elimination) (EC 2.5.1.48), encoded by ODQ71116.1 or ODQ73735.1. Included by getModelFromHomology
- L-serine -> H2O + dehydroalanine in the cytoplasm. L-Serine hydro-lyase (EC 4.3.1.17), encoded by ODQ72615.1 or ODQ72615.1. Included by getModelFromHomology